BiGGr 562_60615: Transport (part 1 of 2)
Organism: Escherichia coli (genome 562.60615)
132 reactions and 101 genes.
The model file names no subsystems; reactions are grouped by the subsystem or pathway that their identifiers have in BiGG, VMH, KEGG or MetaCyc, so a group may be only a fragment of its pathway.

reaction | equation | compartment | EC | gene rule | PMID
__Ecoli_panGEMs__ACMUMtex: N-acetylmuramate transport via diffusion (extracellular to periplasm) | N-Acetylmuramate [extracellular space] -> N-Acetylmuramate [periplasm] | several | - | EPLELBPG_01690 or EPLELBPG_00939 or EPLELBPG_00546 or EPLELBPG_04353 | -
__Ecoli_panGEMs__ACMUMptspp: N-acetylmuramate transport via PEP:Pyr PTS (periplasm) | N-Acetylmuramate [periplasm] + phosphonatoenolpyruvate [cytosol] -> N-acetyl-beta-muramate 6-phosphate [cytosol] + pyruvate [cytosol] | several | - | EPLELBPG_04180 and EPLELBPG_04181 and EPLELBPG_04182 and EPLELBPG_04169 | -
__Ecoli_panGEMs__NO3R1bpp: Nitrate reductase (Ubiquinol-8) | nitrate [periplasm] + ubiquinol-8 [cytosol] -> H2O [periplasm] + nitrite [periplasm] + ubiquinone-8 [cytosol] | several | - | EPLELBPG_04364 and EPLELBPG_04367 and EPLELBPG_04365 and EPLELBPG_04363 and EPLELBPG_04366 | -
__Ecoli_panGEMs__NTRIR4pp: Nitrite Reductase (Menaquinole-8, periplasm) | 2 hydron [periplasm] + 3 menaquinol-8 [cytosol] + nitrite [periplasm] -> 2 H2O [periplasm] + 3 menaquinone-8 [cytosol] + ammonium [periplasm] | several | - | EPLELBPG_02357 and EPLELBPG_02356 and EPLELBPG_02355 and EPLELBPG_02354 | -
__Ecoli_panGEMs__DSBAO2: DsbA protein reoxidation reaction (anaerobic) | Periplasmic protein disulfide isomerase I (reduced) [periplasm] + menaquinone-8 [cytosol] -> Periplasmic protein disulfide isomerase I (oxidized) [periplasm] + menaquinol-8 [cytosol] | several | - | EPLELBPG_00713 and EPLELBPG_02591 | -
__Ecoli_panGEMs__NO3R2pp: Nitrate reductase (Menaquinol-8) (periplasm) | 2 hydron [cytosol] + menaquinol-8 [cytosol] + nitrate [cytosol] -> H2O [cytosol] + 2 hydron [periplasm] + menaquinone-8 [cytosol] + nitrite [cytosol] | several | - | (EPLELBPG_00456 and EPLELBPG_00455 and EPLELBPG_00457 and EPLELBPG_00458) or (EPLELBPG_00668 and EPLELBPG_00665 and EPLELBPG_00666 and EPLELBPG_00667) | -
__Ecoli_panGEMs__CPGNtonex: Coprogen transport via ton system (extracellular) | Coprogen [extracellular space] + hydron [periplasm] -> Coprogen [periplasm] + hydron [cytosol] | several | - | EPLELBPG_00772 and EPLELBPG_00643 and EPLELBPG_03453 and EPLELBPG_03452 | -
__Ecoli_panGEMs__CPGNabcpp: Coprogen transport via ABC system (periplasm) | ATP(4-) [cytosol] + Coprogen [periplasm] + H2O [cytosol] -> ADP(3-) [cytosol] + Coprogen [cytosol] + hydron [cytosol] + phosphate [cytosol] | several | - | EPLELBPG_01804 and EPLELBPG_01802 and EPLELBPG_01803 | -
__Ecoli_panGEMs__NO3R1pp: Nitrate reductase (Ubiquinol-8) (periplasm) | 2 hydron [cytosol] + nitrate [cytosol] + ubiquinol-8 [cytosol] -> H2O [cytosol] + 2 hydron [periplasm] + nitrite [cytosol] + ubiquinone-8 [cytosol] | several | - | (EPLELBPG_00456 and EPLELBPG_00455 and EPLELBPG_00457 and EPLELBPG_00458) or (EPLELBPG_00668 and EPLELBPG_00665 and EPLELBPG_00666 and EPLELBPG_00667) | -
__Ecoli_panGEMs__FEENTERtonex: Fe-enterobactin transport via ton system (extracellular) | Fe-enterobactin [extracellular space] + hydron [periplasm] -> Fe-enterobactin [periplasm] + hydron [cytosol] | several | - | EPLELBPG_01285 and EPLELBPG_00643 and EPLELBPG_03453 and EPLELBPG_03452 | -
__Ecoli_panGEMs__FEENTERabcpp: Fe-enterobactin transport via ABC system (periplasm) | ATP(4-) [cytosol] + Fe-enterobactin [periplasm] + H2O [cytosol] -> ADP(3-) [cytosol] + Fe-enterobactin [cytosol] + hydron [cytosol] + phosphate [cytosol] | several | - | EPLELBPG_01279 and EPLELBPG_01276 and EPLELBPG_01278 and EPLELBPG_01280 | -
THMDt2pp:2: thymidine transport in via proton symport (periplasm) | hydron [periplasm] + thymidine [periplasm] <-> hydron [cytosol] + thymidine [cytosol] | several | - | GAP | -
ADNt2pp:2: adenosine transport in via proton symport (periplasm) | adenosine [periplasm] + hydron [periplasm] <-> adenosine [cytosol] + hydron [cytosol] | several | - | GAP | -
CYTDt2pp:2: cytidine transport in via proton symport (periplasm) | cytidine [periplasm] + hydron [periplasm] <-> cytidine [cytosol] + hydron [cytosol] | several | - | GAP | -
__Ecoli_panGEMs__FEOXAMUtex: Ferroxamine (minus Fe3) secretion (to extracellular) | Ferroxamine minus Fe(3) [periplasm] + hydron [periplasm] -> Ferroxamine minus Fe(3) [extracellular space] + hydron [cytosol] | several | - | - | -
__Ecoli_panGEMs__FE3HOXUtpp: Fe(III)hydroxamate unloaded secretion (extracellular) | Fe(III)hydoxamate, unloaded [periplasm] + hydron [periplasm] -> Fe(III)hydoxamate, unloaded [extracellular space] + hydron [cytosol] | several | - | - | -
__Ecoli_panGEMs__FEOXAMUtpp: Ferroxamine (minus Fe3) secretion (to periplasm) | Ferroxamine minus Fe(3) [cytosol] + hydron [periplasm] -> Ferroxamine minus Fe(3) [periplasm] + hydron [cytosol] | several | - | - | -
__Ecoli_panGEMs__FECRMUtpp: Ferrichrome (minus Fe) secretion (to periplasm) | Ferrichrome minus Fe(III) [cytosol] + hydron [periplasm] -> Ferrichrome minus Fe(III) [periplasm] + hydron [cytosol] | several | - | - | -
__Ecoli_panGEMs__FECRMUtex: Ferrichrome (minus Fe) secretion (to extracellular) | Ferrichrome minus Fe(III) [periplasm] + hydron [periplasm] -> Ferrichrome minus Fe(III) [extracellular space] + hydron [cytosol] | several | - | - | -
__Ecoli_panGEMs__NTRIR3pp: Nitrite Reductase (Ubiquinole-8, periplasm) | 2 hydron [periplasm] + nitrite [periplasm] + 3 ubiquinol-8 [cytosol] -> 2 H2O [periplasm] + ammonium [periplasm] + 3 ubiquinone-8 [cytosol] | several | - | EPLELBPG_02357 and EPLELBPG_02356 and EPLELBPG_02355 and EPLELBPG_02354 | -
__Ecoli_panGEMs__AGM3Pt2pp: GlcNAc-anhMurNAc tripeptide transport in via proton symport (periplasm) | N-Acetyl-D-glucosamine(anhydrous)N-Acetylmuramyl-tripeptide [periplasm] + hydron [periplasm] -> N-Acetyl-D-glucosamine(anhydrous)N-Acetylmuramyl-tripeptide [cytosol] + hydron [cytosol] | several | - | EPLELBPG_01480 | -
__Ecoli_panGEMs__AGM4Pt2pp: GlcNAc-anhMurNAc tetrapeptide transport in via proton symport (periplasm) | N-Acetyl-D-glucosamine(anhydrous)N-Acetylmuramyl-tetrapeptide [periplasm] + hydron [periplasm] -> N-Acetyl-D-glucosamine(anhydrous)N-Acetylmuramyl-tetrapeptide [cytosol] + hydron [cytosol] | several | - | EPLELBPG_01480 | -
__Ecoli_panGEMs__AGMt2pp: GlcNAc-anhMurNAc transport in via proton symport (periplasm) | N-Acetyl-D-glucosamine(anhydrous)N-Acetylmuramic acid [periplasm] + hydron [periplasm] -> N-Acetyl-D-glucosamine(anhydrous)N-Acetylmuramic acid [cytosol] + hydron [cytosol] | several | - | EPLELBPG_01480 | -
__Ecoli_panGEMs__CPGNUtpp: Coprogen unloaded secretion | Coprogen unloaded (no Fe(III)) [cytosol] + hydron [periplasm] -> Coprogen unloaded (no Fe(III)) [periplasm] + hydron [cytosol] | several | - | - | -
__Ecoli_panGEMs__CPGNUtex: Coprogen unloaded secretion (extracellular) | Coprogen unloaded (no Fe(III)) [periplasm] + hydron [periplasm] -> Coprogen unloaded (no Fe(III)) [extracellular space] + hydron [cytosol] | several | - | - | -
__Ecoli_panGEMs__FECRMtonex: Ferrichrome transport via ton system (extracellular) | Ferrichrome [extracellular space] + hydron [periplasm] -> Ferrichrome [periplasm] + hydron [cytosol] | several | - | EPLELBPG_00643 and EPLELBPG_03453 and EPLELBPG_03452 and EPLELBPG_01805 | -
__Ecoli_panGEMs__FECRMabcpp: Ferrichrome transport via ABC system (periplasm) | ATP(4-) [cytosol] + Ferrichrome [periplasm] + H2O [cytosol] -> ADP(3-) [cytosol] + Ferrichrome [cytosol] + hydron [cytosol] + phosphate [cytosol] | several | - | EPLELBPG_01802 and EPLELBPG_01803 and EPLELBPG_01804 | -
__Ecoli_panGEMs__ARBTNtonex: Aerobactin transport via ton system (extracellular) | Aerobactin [extracellular space] + hydron [periplasm] -> Aerobactin [periplasm] + hydron [cytosol] | several | - | - | -
__Ecoli_panGEMs__ARBTNabcpp: Aerobactin transport via ABC system (periplasm) | Aerobactin [periplasm] + ATP(4-) [cytosol] + H2O [cytosol] -> ADP(3-) [cytosol] + Aerobactin [cytosol] + hydron [cytosol] + phosphate [cytosol] | several | - | EPLELBPG_01804 and EPLELBPG_01802 and EPLELBPG_01803 | -
__Ecoli_panGEMs__FE3HOXtonex: Fe(III)hydroxamine transport via ton system (extracellular) | Fe(III)hydroxamate [extracellular space] + hydron [periplasm] -> Fe(III)hydroxamate [periplasm] + hydron [cytosol] | several | - | EPLELBPG_00643 and EPLELBPG_03453 and EPLELBPG_03452 and EPLELBPG_01805 | -
__Ecoli_panGEMs__FE3HOXabcpp: Ferric-dicitrate transport via ABC system (periplasm) | ATP(4-) [cytosol] + Fe(III)hydroxamate [periplasm] + H2O [cytosol] -> ADP(3-) [cytosol] + Fe(III)hydroxamate [cytosol] + hydron [cytosol] + phosphate [cytosol] | several | - | EPLELBPG_01804 and EPLELBPG_01803 and EPLELBPG_01802 | -
__Ecoli_panGEMs__FE3HOXUtex: Fe(III)hydroxamate unloaded secretion | Fe(III)hydoxamate, unloaded [cytosol] + hydron [periplasm] -> Fe(III)hydoxamate, unloaded [periplasm] + hydron [cytosol] | several | - | - | -
__Ecoli_panGEMs__FE3DHBZStonex: Ferric 2,3-dihydroxybenzoylserine transport via ton system (extracellular) | Ferric 2,3-dihydroxybenzoylserine [extracellular space] + hydron [periplasm] -> Ferric 2,3-dihydroxybenzoylserine [periplasm] + hydron [cytosol] | several | - | (EPLELBPG_00643 and EPLELBPG_03453 and EPLELBPG_03452 and EPLELBPG_01064) or (EPLELBPG_00643 and EPLELBPG_03453 and EPLELBPG_03452 and EPLELBPG_04414) | -
__Ecoli_panGEMs__FEOXAMtonex: Ferroxamine transport via ton system (extracellular) | Generic ferrioxamine-Fe-III [extracellular space] + hydron [periplasm] -> Generic ferrioxamine-Fe-III [periplasm] + hydron [cytosol] | several | - | EPLELBPG_01805 and EPLELBPG_00643 and EPLELBPG_03453 and EPLELBPG_03452 | -
__Ecoli_panGEMs__FEOXAMabcpp: Ferroxamine transport via ABC system (periplasm) | ATP(4-) [cytosol] + Generic ferrioxamine-Fe-III [periplasm] + H2O [cytosol] -> ADP(3-) [cytosol] + Generic ferrioxamine-Fe-III [cytosol] + hydron [cytosol] + phosphate [cytosol] | several | - | EPLELBPG_01803 and EPLELBPG_01802 and EPLELBPG_01804 | -
__Ecoli_panGEMs__23DAPPAt2pp: 2,3-diaminopropionate transport in via proton symport | 2,3-diaminopropionate [periplasm] + hydron [periplasm] -> 2,3-diaminopropionate [cytosol] + hydron [cytosol] | several | - | - | -
__Ecoli_panGEMs__FUSAtpp: Fusidic acid transport via TolC system | Fusidic acid [periplasm] + hydron [periplasm] -> Fusidic acid [extracellular space] + hydron [cytosol] | several | - | (EPLELBPG_01451 and EPLELBPG_03418 and EPLELBPG_01452) or (EPLELBPG_01451 and EPLELBPG_03418 and EPLELBPG_04137) | -
__Ecoli_panGEMs__FUSAtex: Fusidic acid transport via diffusion (extracellular to periplasm) | Fusidic acid [extracellular space] <-> Fusidic acid [periplasm] | several | - | EPLELBPG_04353 or EPLELBPG_00939 or EPLELBPG_00546 or EPLELBPG_01690 | -
INDOLEt2pp:2: Indole transport via proton symport, irreversible (periplasm) | hydron [periplasm] + 3H-indole [periplasm] -> hydron [cytosol] + 3H-indole [cytosol] | several | - | EPLELBPG_03293 | -
__Ecoli_panGEMs__METGLCURt2pp: 1-O-methyl-Beta-D-glucuronate transport via proton symport (periplasm) | hydron [periplasm] + 1-O-methyl-Beta-D-glucuronate [periplasm] -> hydron [cytosol] + 1-O-methyl-Beta-D-glucuronate [cytosol] | several | - | EPLELBPG_00279 | -
__Ecoli_panGEMs__FE3DCITtonex: Ferric-dicitrate transport via ton system (extracellular) | Fe(III)dicitrate [extracellular space] + hydron [periplasm] -> Fe(III)dicitrate [periplasm] + hydron [cytosol] | several | - | GAP | -
__Ecoli_panGEMs__FE3DCITabcpp: Iron transport from ferric-dicitrate via ABC system (periplasm) | ATP(4-) [cytosol] + Fe(III)dicitrate [periplasm] + H2O [cytosol] -> ADP(3-) [cytosol] + 2 citrate(3-) [cytosol] + iron(3+) [cytosol] + hydron [cytosol] + phosphate [cytosol] | several | - | GAP | -
__Ecoli_panGEMs__NO3R2bpp: Nitrate reductase (Menaquinol-8) (periplasm) | menaquinol-8 [cytosol] + nitrate [periplasm] -> H2O [periplasm] + menaquinone-8 [cytosol] + nitrite [periplasm] | several | - | EPLELBPG_04363 and EPLELBPG_04366 and EPLELBPG_04367 | -
__Ecoli_panGEMs__ASCBptspp: L-ascorbate transport via PEP:Pyr PTS (periplasm) | L-ascorbic acid [periplasm] + phosphonatoenolpyruvate [cytosol] -> L-ascorbate-6-phosphate [cytosol] + pyruvate [cytosol] | several | - | EPLELBPG_02236 and EPLELBPG_02238 and EPLELBPG_04182 and EPLELBPG_04181 and EPLELBPG_02237 | -
__Ecoli_panGEMs__MALTTRtexi: Maltotriose transport via diffusion (extracellular to periplasm) irreversible | Maltotriose [extracellular space] -> Maltotriose [periplasm] | several | - | EPLELBPG_02397 | -
__Ecoli_panGEMs__MALTTRabcpp: Maltotriose transport via ABC system (periplasm) | ATP(4-) [cytosol] + H2O [cytosol] + Maltotriose [periplasm] -> ADP(3-) [cytosol] + hydron [cytosol] + Maltotriose [cytosol] + phosphate [cytosol] | several | - | EPLELBPG_02400 and EPLELBPG_02398 and EPLELBPG_02401 and EPLELBPG_02402 | -
__Ecoli_panGEMs__MALTTTRtexi: MaltotetraoseMaltotriose transport via diffusion (extracellular to periplasm) irreversible | Maltotetraose [extracellular space] -> Maltotetraose [periplasm] | several | - | EPLELBPG_02397 | -
__Ecoli_panGEMs__MALTTTRabcpp: Maltotetraose transport via ABC system (periplasm) | ATP(4-) [cytosol] + H2O [cytosol] + Maltotetraose [periplasm] -> ADP(3-) [cytosol] + hydron [cytosol] + Maltotetraose [cytosol] + phosphate [cytosol] | several | - | EPLELBPG_02401 and EPLELBPG_02402 and EPLELBPG_02400 and EPLELBPG_02398 | -
__Ecoli_panGEMs__MALTPTtexi: MaltopentaoseMaltotriose transport via diffusion (extracellular to periplasm) irreversible | Maltopentaose [extracellular space] -> Maltopentaose [periplasm] | several | - | EPLELBPG_02397 | -
__Ecoli_panGEMs__MALTPTabcpp: Maltopentaose transport via ABC system (periplasm) | ATP(4-) [cytosol] + H2O [cytosol] + Maltopentaose [periplasm] -> ADP(3-) [cytosol] + hydron [cytosol] + Maltopentaose [cytosol] + phosphate [cytosol] | several | - | EPLELBPG_02398 and EPLELBPG_02402 and EPLELBPG_02401 and EPLELBPG_02400 | -
__Ecoli_panGEMs__TSULtex: Thiosulfate transport via diffusion (extracellular to periplasm) | Thiosulfate [extracellular space] <-> Thiosulfate [periplasm] | several | - | EPLELBPG_01690 or EPLELBPG_00939 or EPLELBPG_00546 or EPLELBPG_04353 | -
__Ecoli_panGEMs__TSULabcpp: Thiosulfate transport via ABC system (periplasm) | ATP(4-) [cytosol] + H2O [cytosol] + Thiosulfate [periplasm] -> ADP(3-) [cytosol] + hydron [cytosol] + phosphate [cytosol] + Thiosulfate [cytosol] | several | - | (EPLELBPG_04175 and EPLELBPG_04176 and EPLELBPG_04174 and EPLELBPG_02526) or (EPLELBPG_04176 and EPLELBPG_04173 and EPLELBPG_04174 and EPLELBPG_04175) | -
__Ecoli_panGEMs__LIPACabcpp: Lipid (cold) A transport via ABC system (periplasm) | ATP(4-) [cytosol] + H2O [cytosol] + Cold adapted KDO(2)-lipid (A) [cytosol] -> ADP(3-) [cytosol] + hydron [cytosol] + Cold adapted KDO(2)-lipid (A) [periplasm] + phosphate [cytosol] | several | - | EPLELBPG_00954 | -
__Ecoli_panGEMs__CLIPAabctex: Cold lipid A transport via ABC system (periplasm to extracellular) | ATP(4-) [cytosol] + H2O [cytosol] + Cold adapted KDO(2)-lipid (A) [periplasm] -> ADP(3-) [cytosol] + hydron [cytosol] + Cold adapted KDO(2)-lipid (A) [extracellular space] + phosphate [cytosol] | several | - | EPLELBPG_02091 and EPLELBPG_02092 and EPLELBPG_03255 and EPLELBPG_03253 and EPLELBPG_03254 and EPLELBPG_01897 and EPLELBPG_01226 | -
__Ecoli_panGEMs__METDtex: D-methionine transport via diffusion (extracellular to periplasm) | D-Methionine [extracellular space] <-> D-Methionine [periplasm] | several | - | EPLELBPG_01690 or EPLELBPG_00939 or EPLELBPG_00546 or EPLELBPG_04353 | -
__Ecoli_panGEMs__METDabcpp: D-methionine transport via ABC system (periplasm) | ATP(4-) [cytosol] + H2O [cytosol] + D-Methionine [periplasm] -> ADP(3-) [cytosol] + hydron [cytosol] + D-Methionine [cytosol] + phosphate [cytosol] | several | - | EPLELBPG_01756 and EPLELBPG_01755 and EPLELBPG_01757 | -
__Ecoli_panGEMs__14GLUCANtexi: 1,4-alpha-D-glucan transport via diffusion (extracellular to periplasm) irreversible | 1,4-alpha-D-glucan [extracellular space] -> 1,4-alpha-D-glucan [periplasm] | several | - | EPLELBPG_02397 | -
__Ecoli_panGEMs__14GLUCANabcpp: 1,4-alpha-D-glucan transport via ABC system (periplasm) | 1,4-alpha-D-glucan [periplasm] + ATP(4-) [cytosol] + H2O [cytosol] -> 1,4-alpha-D-glucan [cytosol] + ADP(3-) [cytosol] + hydron [cytosol] + phosphate [cytosol] | several | - | EPLELBPG_02402 and EPLELBPG_02400 and EPLELBPG_02398 and EPLELBPG_02401 | -
__Ecoli_panGEMs__4PEPTtex: LalaDgluMdapDala (pentapeptide) transport via diffusion (extracellular to periplasm) | L-alanine-D-glutamate-meso-2,6-diaminoheptanedioate-D-alanine [extracellular space] <-> L-alanine-D-glutamate-meso-2,6-diaminoheptanedioate-D-alanine [periplasm] | several | - | EPLELBPG_01690 or EPLELBPG_00939 or EPLELBPG_00546 or EPLELBPG_04353 | -
__Ecoli_panGEMs__4PEPTabcpp: Tetrapeptide (LalaDgluMdapDala) transport via ABC system (periplasm) | L-alanine-D-glutamate-meso-2,6-diaminoheptanedioate-D-alanine [periplasm] + ATP(4-) [cytosol] + H2O [cytosol] -> L-alanine-D-glutamate-meso-2,6-diaminoheptanedioate-D-alanine [cytosol] + ADP(3-) [cytosol] + hydron [cytosol] + phosphate [cytosol] | several | - | (EPLELBPG_00652 and EPLELBPG_00648 and EPLELBPG_00651 and EPLELBPG_00650 and EPLELBPG_00649) or (EPLELBPG_04390 and EPLELBPG_04387 and EPLELBPG_04389 and EPLELBPG_04388) | -
__Ecoli_panGEMs__3PEPTtex: LalaDgluMdap (tripeptide) transport via diffusion (extracellular to periplasm) | L-alanine-D-glutamate-meso-2,6-diaminoheptanedioate [extracellular space] <-> L-alanine-D-glutamate-meso-2,6-diaminoheptanedioate [periplasm] | several | - | EPLELBPG_01690 or EPLELBPG_00939 or EPLELBPG_00546 or EPLELBPG_04353 | -
__Ecoli_panGEMs__3PEPTabcpp: Tripeptide (LalaDgluMdap) transport via ABC system (periplasm) | L-alanine-D-glutamate-meso-2,6-diaminoheptanedioate [periplasm] + ATP(4-) [cytosol] + H2O [cytosol] -> L-alanine-D-glutamate-meso-2,6-diaminoheptanedioate [cytosol] + ADP(3-) [cytosol] + hydron [cytosol] + phosphate [cytosol] | several | - | (EPLELBPG_00650 and EPLELBPG_00648 and EPLELBPG_00651 and EPLELBPG_00563 and EPLELBPG_00649) or (EPLELBPG_04390 and EPLELBPG_04387 and EPLELBPG_04389 and EPLELBPG_04388) or (EPLELBPG_00650 and EPLELBPG_00648 and EPLELBPG_00649 and EPLELBPG_00651 and EPLELBPG_00652) | -
__Ecoli_panGEMs__ANHGMtex: GlcNAc-anhMurNAc transport via diffusion (extracellular to periplasm) | N-Acetyl-D-glucosamine(anhydrous)N-Acetylmuramic acid [extracellular space] <-> N-Acetyl-D-glucosamine(anhydrous)N-Acetylmuramic acid [periplasm] | several | - | EPLELBPG_01690 or EPLELBPG_00939 or EPLELBPG_00546 or EPLELBPG_04353 | -
__Ecoli_panGEMs__ULA4Ntppi: Transport (cytoplasm to periplasm) | Undecaprenyl phosphate-4-amino-4-deoxy-L-arabinose [cytosol] -> Undecaprenyl phosphate-4-amino-4-deoxy-L-arabinose [periplasm] | several | - | EPLELBPG_04319 and EPLELBPG_04320 | -
__Ecoli_panGEMs__2AGPE120tipp: 2-Acyl-sn-glycero-3-phosphoethanolamine (n-C12:0) transporter via facilitated diffusion (periplasm) | 2-Acyl-sn-glycero-3-phosphoethanolamine (n-C12:0) [periplasm] -> 2-Acyl-sn-glycero-3-phosphoethanolamine (n-C12:0) [cytosol] | several | - | EPLELBPG_03706 | -
__Ecoli_panGEMs__2AGPA120tipp: 2-Acyl-sn-glycero-3-phosphatidate (n-C12:0) transporter via facilitated diffusion (periplasm) | 2-dodecanoyl-sn-glycerol 3-phosphate [periplasm] -> 2-dodecanoyl-sn-glycerol 3-phosphate [cytosol] | several | - | EPLELBPG_03706 | -
__Ecoli_panGEMs__2AGPG180tipp: 2-Acyl-sn-glycero-3-phosphoglycerol (n-C18:0) transporter via facilitated diffusion (periplasm) | 2-Acyl-sn-glycero-3-phosphoglycerol (n-C18:0) [periplasm] -> 2-Acyl-sn-glycero-3-phosphoglycerol (n-C18:0) [cytosol] | several | - | EPLELBPG_03706 | -
__Ecoli_panGEMs__2AGPG141tipp: 2-Acyl-sn-glycero-3-phosphoglycerol (n-C14:1) transporter via facilitated diffusion (periplasm) | 2-Acyl-sn-glycero-3-phosphoglycerol (n-C14:1) [periplasm] -> 2-Acyl-sn-glycero-3-phosphoglycerol (n-C14:1) [cytosol] | several | - | EPLELBPG_03706 | -
__Ecoli_panGEMs__2AGPG161tipp: 2-Acyl-sn-glycero-3-phosphoglycerol (n-C16:1) transporter via facilitated diffusion (periplasm) | 2-Acyl-sn-glycero-3-phosphoglycerol (n-C16:1) [periplasm] -> 2-Acyl-sn-glycero-3-phosphoglycerol (n-C16:1) [cytosol] | several | - | EPLELBPG_03706 | -
__Ecoli_panGEMs__2AGPG181tipp: 2-Acyl-sn-glycero-3-phosphoglycerol (n-C18:1) transporter via facilitated diffusion (periplasm) | 2-Acyl-sn-glycero-3-phosphoglycerol (n-C18:1) [periplasm] -> 2-Acyl-sn-glycero-3-phosphoglycerol (n-C18:1) [cytosol] | several | - | EPLELBPG_03706 | -
__Ecoli_panGEMs__PG161abcpp: Phosphatidylglycerol transport via ABC system (n-C16:1, periplasm) | ATP(4-) [cytosol] + H2O [cytosol] + Phosphatidylglycerol (dihexadec-9-enoyl, n-C16:1) [cytosol] -> ADP(3-) [cytosol] + hydron [cytosol] + Phosphatidylglycerol (dihexadec-9-enoyl, n-C16:1) [periplasm] + phosphate [cytosol] | several | - | EPLELBPG_00954 | -